A KEGG organism pathway
Organism: Aeromonas hydrophila AL06-06 (Prokaryotes > Bacteria > other Gammaproteobacteria > Aeromonas)
Genes are placed on KEGG's reference pathway by orthology. The organism may not use every step.

Reaction sequence 1
1. L-Glutamate => 4-Aminobutanoate. L-Glutamate <=> 4-Aminobutanoate + CO2 (R00261, EC 4.1.1.15). Catalysed by glutamate decarboxylase: RY45_17965.
2. 4-Aminobutanoate <=> Succinate semialdehyde. 4-Aminobutanoate + 2-Oxoglutarate <=> Succinate semialdehyde + L-Glutamate (R01648, EC 2.6.1.19). Catalysed by 4-aminobutyrate aminotransferase / (S)-3-amino-2-methylpropionate transaminase / 5-aminovalerate transaminase: RY45_15480.
3. Succinate semialdehyde => Succinate. Succinate semialdehyde + NAD+ + H2O <=> Succinate + NADH + H+ (R00713, EC 1.2.1.16). Catalysed by succinate-semialdehyde dehydrogenase / glutarate-semialdehyde dehydrogenase: gabD (RY45_15475). Alternatively: Succinate semialdehyde + NADP+ + H2O <=> Succinate + NADPH + H+ (R00714, EC 1.2.1.16, 1.2.1.79). Catalysed by succinate-semialdehyde dehydrogenase / glutarate-semialdehyde dehydrogenase: gabD.

Further reactions
  Acetyl-CoA <=> Acetoacetyl-CoA. 2 Acetyl-CoA <=> CoA + Acetoacetyl-CoA (R00238, EC 2.3.1.9). Catalysed by acetyl-CoA C-acetyltransferase: RY45_12125.
  (S)-3-Hydroxy-3-methylglutaryl-CoA => Acetoacetate + Acetyl-CoA. (S)-3-Hydroxy-3-methylglutaryl-CoA <=> Acetyl-CoA + Acetoacetate (R01360, EC 4.1.3.4). Catalysed by hydroxymethylglutaryl-CoA lyase: RY45_12505.
  Acetoacetate => Acetoacetyl-CoA. ATP + Acetoacetate + CoA <=> AMP + Diphosphate + Acetoacetyl-CoA (R01357, EC 6.2.1.16). Catalysed by acetoacetyl-CoA synthetase: RY45_00995.
  Succinate <=> Fumarate. Quinone + Succinate <=> Hydroquinone + Fumarate (R02164, EC 1.3.5.1). Catalysed by succinate dehydrogenase flavoprotein subunit: sdhA (RY45_10325); succinate dehydrogenase iron-sulfur subunit: sdhB (RY45_10330); succinate dehydrogenase cytochrome b subunit: RY45_10315; succinate dehydrogenase membrane anchor subunit: sdhD (RY45_10320); succinate dehydrogenase flavoprotein subunit: RY45_16545; succinate dehydrogenase iron-sulfur subunit: RY45_16550; succinate dehydrogenase subunit C: RY45_16555; succinate dehydrogenase subunit D: RY45_16560.
  Pyruvate => Acetyl-CoA. Acetyl-CoA + Formate <=> CoA + Pyruvate (R00212, EC 2.3.1.54). Catalysed by formate C-acetyltransferase: RY45_10405.
  Pyruvate => (S)-2-Acetolactate. (S)-2-Acetolactate + CO2 <=> 2 Pyruvate (R00226, EC 2.2.1.6). Catalysed by acetolactate synthase I/II/III large subunit: RY45_06050, RY45_21835, RY45_04935; acetolactate synthase I/III small subunit: ilvH (RY45_04940); acetolactate synthase II small subunit: RY45_21830.
  (S)-2-Acetolactate => (R)-Acetoin. (S)-2-Acetolactate <=> (R)-Acetoin + CO2 (R02948, EC 4.1.1.5). Catalysed by acetolactate decarboxylase: RY45_06045.
  Pyruvate => Acetyl-CoA. 2 Reduced ferredoxin + Acetyl-CoA + CO2 + 2 H+ <=> 2 Oxidized ferredoxin + Pyruvate + CoA (R01196, EC 1.2.7.1). Catalysed by pyruvate-ferredoxin/flavodoxin oxidoreductase: RY45_16370, RY45_08155.
  Butanal => Butanoyl-CoA. Butanal + CoA + NAD+ <=> Butanoyl-CoA + NADH + H+ (R01172, EC 1.2.1.10). Catalysed by acetaldehyde dehydrogenase / alcohol dehydrogenase: RY45_13575.
  Crotonoyl-CoA => Butanoyl-CoA. Butanoyl-CoA + NAD+ <=> Crotonoyl-CoA + NADH + H+ (R01171, EC 1.3.1.44). Catalysed by enoyl-[acyl-carrier protein] reductase / trans-2-enoyl-CoA reductase (NAD+): RY45_13640, RY45_00250.
  Crotonoyl-CoA <=> (S)-3-Hydroxybutanoyl-CoA. (S)-3-Hydroxybutanoyl-CoA <=> Crotonoyl-CoA + H2O (R03026, EC 4.2.1.17). Catalysed by 3-hydroxyacyl-CoA dehydrogenase / enoyl-CoA hydratase / 3-hydroxybutyryl-CoA epimerase: fadJ (RY45_12060); 3-hydroxyacyl-CoA dehydrogenase / enoyl-CoA hydratase / 3-hydroxybutyryl-CoA epimerase / enoyl-CoA isomerase: fadB (RY45_00990).
  (S)-3-Hydroxybutanoyl-CoA <=> Acetoacetyl-CoA. (S)-3-Hydroxybutanoyl-CoA + NAD+ <=> Acetoacetyl-CoA + NADH + H+ (R01975, EC 1.1.1.35). Catalysed by 3-hydroxyacyl-CoA dehydrogenase / enoyl-CoA hydratase / 3-hydroxybutyryl-CoA epimerase: fadJ; 3-hydroxyacyl-CoA dehydrogenase / enoyl-CoA hydratase / 3-hydroxybutyryl-CoA epimerase / enoyl-CoA isomerase: fadB.
  (S)-3-Hydroxybutanoyl-CoA <=> (R)-3-Hydroxybutanoyl-CoA (R03276, EC 5.1.2.3). Catalysed by 3-hydroxyacyl-CoA dehydrogenase / enoyl-CoA hydratase / 3-hydroxybutyryl-CoA epimerase: fadJ; 3-hydroxyacyl-CoA dehydrogenase / enoyl-CoA hydratase / 3-hydroxybutyryl-CoA epimerase / enoyl-CoA isomerase: fadB.
  (R)-3-Hydroxybutanoyl-CoA <=> Acetoacetyl-CoA. (R)-3-Hydroxybutanoyl-CoA + NADP+ <=> Acetoacetyl-CoA + NADPH + H+ (R01977, EC 1.1.1.36). Catalysed by acetoacetyl-CoA reductase: RY45_10455.
  (R)-3-Hydroxybutanoyl-CoA <=> Poly-beta-hydroxybutyrate. n (R)-3-Hydroxybutanoyl-CoA <=> Poly-beta-hydroxybutyrate + n CoA (R04254, EC 2.3.1.304). Catalysed by poly[(R)-3-hydroxyalkanoate] polymerase subunit PhaC: RY45_10775.

Compounds on the reference map, across all species
Pyruvate; Acetyl-CoA; L-Glutamate; 2-Oxoglutarate; Succinate; Succinyl-CoA; Fumarate; Methanol; Butanoyl-CoA; Acetoacetate; Acetone; Succinate semialdehyde; Butanoic acid; Acetoacetyl-CoA; 4-Aminobutanoate; (S)-3-Hydroxy-3-methylglutaryl-CoA; (R)-Malate; Diacetyl; (R)-Acetoin; Crotonoyl-CoA; 4-Hydroxybutanoic acid; (R)-3-Hydroxybutanoate; (S)-3-Hydroxybutanoyl-CoA; Maleic acid; Butanal; (S)-Acetoin; Propan-2-ol; Vinylacetyl-CoA; Glutaconyl-1-CoA; Butanoylphosphate; 2-Hydroxyglutarate; (R,R)-Butane-2,3-diol; (S,S)-Butane-2,3-diol; 2-Hydroxyglutaryl-CoA; (R)-3-Hydroxybutanoyl-CoA; (R)-3-((R)-3-Hydroxybutanoyloxy)butanoate; (S)-2-Acetolactate; 1-Butanol; Poly-beta-hydroxybutyrate; 3-Butynoate; 3-Butyn-1-al; 3-Butyn-1-ol; 4-Hydroxybutyryl-CoA; Methyl acetate; meso-2,3-Butanediol; Propane; Butane

Name of this pathway: Butanoate metabolism - Aeromonas hydrophila AL06-06
KEGG pathway ahh00650
Class: Metabolism > Carbohydrate metabolism

Modules complete in this genome
  GABA (gamma-Aminobutyrate) shunt (M00027)

Related pathways
  Glycolysis / Gluconeogenesis; Citrate cycle (TCA cycle); Alanine, aspartate and glutamate metabolism; Arginine and proline metabolism; Pyruvate metabolism; Vitamin B6 metabolism
